One subsystem of 762983.3 (emmamglass/ProbioticsAndWomensHealth), a genome-scale metabolic model of Succinatimonas hippei YIT 12066: 3 reactions and 3 genes.
The model file names no subsystems; reactions are grouped by the subsystem or pathway that their identifiers have in BiGG, VMH, KEGG or MetaCyc, so a group may be only a fragment of its pathway.
Identifiers like aci:ACIAD0485 are KEGG genes, often of other species, which seem to stand in for this genome's matching genes.

- Taurine + (5-L-Glutamyl)-peptide <-> 5-Glutamyl-taurine + Peptide in the cytosol. (5-L-Glutamyl)-Peptide:Taurine 5-Glutamyltransferase (EC 2.3.2.2), encoded by aci:ACIAD0485.
- ATP + Acetate <-> Acetylphosphate + ADP in the cytosol. Acetate Kinase (Ec:2.7.2.1) (EC 2.7.2.15), encoded by tau:Tola_1368.
- Phosphate + Acetyl-CoA <-> CoA + Acetylphosphate in the cytosol. Acetyl-Coa:Phosphate Acetyltransferase (EC 2.3.1.8), encoded by buf:D8682_22565.

Subsystem: Taurine and hypotaurine metabolism